One subsystem of AGORA2 Staphylococcus aureus subsp aureus 65 1322, a genome-scale metabolic model of Staphylococcus aureus subsp aureus 65 1322, version 2.01: 3 reactions and 4 genes.

1. prephenate dehydrogenase, EC 1.3.1.12
   NAD+ + Prephenate => 3-(4-hydroxyphenyl)pyruvate + CO2 + NADH  (cytosol)
   Genes: 585145.3.2345_15.peg

2. Tyrosine Transaminase, EC 2.6.1.1, 2.6.1.5, 2.6.1.57, 2.6.1.9
   2-Oxoglutarate + L-tyrosine <=> 3-(4-hydroxyphenyl)pyruvate + L-glutamate  (cytosol)
   Genes: 585145.3.1232_17.peg or 585145.3.2496_21.peg

3. PrephenateNADP+ oxidoreductase(decarboxylating), EC 1.3.1.13
   NADP+ + Prephenate => 3-(4-hydroxyphenyl)pyruvate + CO2 + NADPH  (cytosol)
   Genes: SABG_RS15125

Subsystem: Tyrosine metabolism